AGORA 1.03 Serratia fonticola RB-25: Glutamate metabolism
Organism: Serratia fonticola RB-25
9 reactions and 15 genes.

1. glutamate racemase (GLUR), EC 5.1.1.3
   D-Glutamate <-> L-glutamate(1-)  (cytosol)
   Genes: g.214943.CDS.2706 or (g.214943.CDS.1603 or g.214943.CDS.2420)

2. 4-aminobutyrate transaminase (ABTAr)
   4-Aminobutanoate + 2-Oxoglutarate <-> L-glutamate(1-) + Succinic semialdehyde  (cytosol)
   Genes: g.214943.CDS.1494

3. Glutamine Synthetase (GLNS), EC 6.3.1.2
   ATP + L-glutamate(1-) + Ammonium -> ADP + L-glutamine + H+ + phosphate  (cytosol)
   Genes: g.214943.CDS.2182

4. glutaminase (GLUN), EC 1.4.1.13, 1.4.7.1, 3.5.1.2
   L-glutamine + H2O -> L-glutamate(1-) + Ammonium  (cytosol)
   Genes: g.214943.CDS.1904 or g.214943.CDS.1443

5. Glutamate Decarboxylase (GLUDC), EC 4.1.1.15
   L-glutamate(1-) + H+ -> 4-Aminobutanoate + CO2  (cytosol)
   Genes: g.214943.CDS.2787

6. glutamate dehydrogenase (NADP) (GLUDy), EC 1.4.1.13, 1.4.1.3, 1.4.1.4
   L-glutamate(1-) + H2O + NADP+ <-> 2-Oxoglutarate + H+ + NADPH + Ammonium  (cytosol)
   Genes: g.214943.CDS.2778

7. L-Glutamate:NADP+ oxidoreductase (transaminating) (GLUOX)
   2 L-glutamate(1-) + NADP+ <-> 2-Oxoglutarate + L-glutamine + H+ + NADPH  (cytosol)
   Genes: (g.214943.CDS.1347 or g.214943.CDS.311 or g.214943.CDS.674 or g.214943.CDS.1015) and g.214943.CDS.1149

8. 1-pyrroline-5-carboxylate dehydrogenase (P5CD), EC 1.2.1.88, 1.5.1.12
   1-Pyrroline-5-carboxylate + 2 H2O + NAD+ -> L-glutamate(1-) + H+ + NADH  (cytosol)
   Genes: g.214943.CDS.4061

9. 1-pyrroline-5-carboxylate dehydrogenase (PUTA3), EC 1.2.1.88, 1.5.1.12
   L-Glutamate 5-semialdehyde + H2O + NAD+ -> L-glutamate(1-) + 2 H+ + NADH  (cytosol)
   Genes: g.214943.CDS.4061

Genes: g.214943.CDS.1494, g.214943.CDS.2182, g.214943.CDS.2787, g.214943.CDS.2778, g.214943.CDS.1904, g.214943.CDS.1443, g.214943.CDS.1347, g.214943.CDS.311, g.214943.CDS.674, g.214943.CDS.1015, g.214943.CDS.1149, g.214943.CDS.2706, g.214943.CDS.1603, g.214943.CDS.2420, g.214943.CDS.4061